One subsystem of Leptolyngbya_sp.O-77 (paromita98/RECONSTRUCTION-OF-GENOME-SCALE-METABOLIC-MODEL), a genome-scale metabolic model of an organism or community that the file does not name: 7 reactions and 5 genes.

- H+ + 2 Pyruvate → CO2 + ALCTT in the cytosol. pyruvate:pyruvate acetaldehydetransferase (decarboxylating) (EC 2.2.1.6, 4.1.3.18), encoded by NZ_AP017367_1_1410328_1409810 and (NZ_AP017367_1_1608690_1607074 or NZ_AP017367_1_5029535_5028120).
- ALCTT + TPP ⇌ Pyruvate + 2-Hydroxyethyl-ThPP in the cytosol. 2-Acetolactate pyruvate-lyase (carboxylating) (EC 2.2.1.6, 4.1.3.18), encoded by NZ_AP017367_1_1410328_1409810 and (NZ_AP017367_1_1608690_1607074 or NZ_AP017367_1_5029535_5028120).
- H+ + Pyruvate + TPP → CO2 + 2-Hydroxyethyl-ThPP in the cytosol. pyruvate:thiamin diphosphate acetaldehydetransferase (decarboxylating) (EC 1.2.4.1), encoded by (NZ_AP017367_1_1410328_1409810 or NZ_AP017367_1_3816554_3815529) and (NZ_AP017367_1_1608690_1607074 or NZ_AP017367_1_5029535_5028120) and NZ_AP017367_1_29956_28976.
- 2-Hydroxyethyl-ThPP + 2-Oxobutyrate ⇌ TPP + 2-Aceto-2-hydroxybutanoate in the cytosol. (S)-2-Aceto-2-hydroxybutanoate pyruvate-lyase (carboxylating) (EC 2.2.1.6, 4.1.3.18), encoded by NZ_AP017367_1_1410328_1409810 and (NZ_AP017367_1_1608690_1607074 or NZ_AP017367_1_5029535_5028120).
- TPP + (2S)-2-hydroxy-2-methyl-3-oxobutanoate ⇌ Pyruvate + 2-Hydroxyethyl-ThPP in the cytosol. (S)-2-Acetolactate pyruvate-lyase (carboxylating) (EC 2.2.1.6, 4.1.3.18), encoded by NZ_AP017367_1_1410328_1409810 and (NZ_AP017367_1_1608690_1607074 or NZ_AP017367_1_5029535_5028120).
- H+ + Pyruvate + 2-Oxobutyrate → CO2 + 2-Aceto-2-hydroxybutanoate in the cytosol. pyruvate:2-oxobutanoate acetaldehydetransferase (decarboxylating) (EC 2.2.1.6, 4.1.3.18), encoded by NZ_AP017367_1_1410328_1409810 and (NZ_AP017367_1_1608690_1607074 or NZ_AP017367_1_5029535_5028120).
- H+ + 2 Pyruvate → CO2 + (2S)-2-hydroxy-2-methyl-3-oxobutanoate in the cytosol. pyruvate:pyruvate acetaldehydetransferase (decarboxylating) (EC 2.2.1.6, 4.1.3.18), encoded by NZ_AP017367_1_1410328_1409810 and (NZ_AP017367_1_1608690_1607074 or NZ_AP017367_1_5029535_5028120).

Genes: NZ_AP017367_1_1410328_1409810, NZ_AP017367_1_1608690_1607074, NZ_AP017367_1_5029535_5028120, NZ_AP017367_1_3816554_3815529, NZ_AP017367_1_29956_28976

Subsystem: pyruvate fermentation to (S)-acetoin